AGORA2 Escherichia coli P0299483 1: Pentose and glucuronate interconversions
Organism: Escherichia coli P0299483 1
16 reactions and 15 genes.

- D-ribulose 5-phosphate(2-) <=> D-Arabinose 5-phosphate in the cytosol. arabinose-5-phosphate isomerase (EC 5.3.1.13), encoded by ECP02994831_RS19215.
- D-Altronate => 2-Dehydro-3-deoxy-D-gluconate + H2O in the cytosol. altronate hydrolase (EC 4.2.1.7), encoded by ECP02994831_RS18535.
- 2-Dehydro-3-deoxy-D-gluconate + ATP => 2-Dehydro-3-deoxy-D-gluconate 6-phosphate + ADP + H+ in the cytosol. 2-dehydro-3-deoxygluconokinase (EC 2.7.1.178, 2.7.1.45), encoded by ECP02994831_RS20745.
- L-arabinose <=> L-Ribulose in the cytosol. L-arabinose isomerase (EC 5.3.1.4), encoded by ECP02994831_RS01325.
- D-glucuronate <=> D-Fructuronate in the cytosol. glucuronate isomerase (D-glucuronate) (EC 5.3.1.12), encoded by ECP02994831_RS18540.
- D-Mannonate + NAD+ <=> D-Fructuronate + H+ + NADH in the cytosol. Mannonate oxidoreductase (EC 1.1.1.57), encoded by ECP02994831_RS09385 or ECP02994831_RS00550.
- D-Galacturonate <=> D-Tagaturonate in the cytosol. glucuronate isomerase (D-galacturonate) (EC 5.3.1.12), encoded by ECP02994831_RS18540.
- D-Altronate + NAD+ <=> H+ + NADH + D-Tagaturonate in the cytosol. tagaturonate reductase (EC 1.1.1.58), encoded by ECP02994831_RS09240.
- 3-keto-L-gulonate-6-phosphate + H+ => CO2 + L-Xylulose 5-phosphate in the cytosol. 3-keto-L-gulonate 6-phosphate decarboxylase (EC 4.1.1.85), encoded by ECP02994831_RS24310.
- L-Ribulose 5-phosphate <=> L-Xylulose 5-phosphate in the cytosol. L-ribulose-5-phosphate 3-epimerase (EC 5.1.3.22, 5.-.-.-), encoded by 1125648.3.3893_38.peg.
- D-Mannonate => 2-Dehydro-3-deoxy-D-gluconate + H2O in the cytosol. D-mannonate hydrolyase (EC 4.2.1.8), encoded by ECP02994831_RS00545.
- L-Ribulose 5-phosphate <=> D-xylulose 5-phosphate(2-) in the cytosol. L-ribulose-phosphate 4-epimerase (EC 5.1.3.4), encoded by ECP02994831_RS01320.
- ATP + L-xylulose <=> ADP + H+ + L-Xylulose 1-phosphate in the cytosol. Rhamnulokinase (EC 2.7.1.5), encoded by ECP02994831_RS23045.
- aldehydo-D-xylose <=> D-xylulose in the cytosol. xylose isomerase (EC 5.3.1.5), encoded by ECP02994831_RS20995.
- 3-dehydro-L-gulonate + NADP+ <=> (4R,5S)-4,5,6-trihydroxy-2,3-dioxohexanoate + H+ + NADPH in the cytosol. 3-Dehydro-L-gulonate:NAD+ 2-oxidoreductase (EC 1.1.1.130), encoded by ECP02994831_RS21050.
- (4R,5S)-4,5,6-trihydroxy-2,3-dioxohexanoate + H+ + NADH => 3-dehydro-L-gulonate + NAD+ in the cytosol. 2,3 dioxo-L-gulonate reductase (EC 1.1.1.-), encoded by ECP02994831_RS21050.